Nitrogen metabolism in an organism or community that the file does not name
Subsystem of SyringaeB728a (uditakankananonononono/mega27-02-virtual-cell), a genome-scale metabolic model of an organism or community that the file does not name. It holds 16 reactions and 17 genes.
The model file names no subsystems; reactions are grouped by the subsystem or pathway that their identifiers have in BiGG, VMH, KEGG or MetaCyc, so a group may be only a fragment of its pathway.

1. Agmatine deaminase (AGMDA), EC 3.5.3.12
   Agmatine + H2O -> N-Carbamoylputrescine + Ammonium  (cytosol)
   Genes: Psyr_4932
   Rhea 18037, 18038; KEGG R01416; MetaNetX MNXR95529

2. N-carbamoylputrescine amidohydrolase (CBPAH)
   N-Carbamoylputrescine + 2 H2O + H+ -> Bicarbonate + Ammonium + Putrescine  (cytosol)
   Genes: Psyr_1674
   MetaNetX MNXR96483

3. Cyanate aminohydrolase (CYNTAH), EC 4.2.1.104
   Cyanate + 3 H+ + Bicarbonate -> 2 CO2 + Ammonium  (cytosol)
   Genes: Psyr_3483
   Rhea 11120, 11121; KEGG R10079; MetaNetX MNXR138188

4. Urea carboxylase (UREASE), EC 6.3.4.6
   ATP + Bicarbonate + Urea <-> ADP + Allophanate + H+ + Phosphate  (cytosol)
   Genes: Psyr_2720 or Psyr_3977
   Rhea 20896, 20897; KEGG R00774; MetaNetX MNXR105149

5. Allophanate hydrolase (ALPHNH), EC 3.5.1.54
   Allophanate + H2O + 3 H+ -> 2 CO2 + 2 Ammonium  (cytosol)
   Genes: Psyr_0499 or Psyr_2720 or Psyr_2721 or Psyr_3977 or (Psyr_2720 and Psyr_2721)
   Rhea 19029, 19030; KEGG R00005; MetaNetX MNXR95786

6. Allantoinase (ALLTN), EC 3.5.2.5
   Allantoin + H2O -> Allantoate + H+  (cytosol)
   Genes: Psyr_1809 or Psyr_3937
   Rhea 30819, 30820; MetaNetX MNXR95769

7. Carbamate kinase (CBMKr), EC 2.7.2.2
   ATP + CO2 + Ammonium <-> ADP + Carbamoyl phosphate + 2 H+  (cytosol)
   Genes: Psyr_2686
   Rhea 10152, 10153; KEGG R00150; MetaNetX MNXR96482

8. Carboxylic acid dissociation (H2CO3D)
   CO2 + H2O <-> Carbonic acid  (cytosol)
   Genes: Psyr_0287 or Psyr_0288
   MetaNetX MNXR138493

9. Ferredoxin-nitrate reductase (NAR_syn), EC 1.7.7.2
   2 Reduced ferredoxin + 2 H+ + Nitrate -> 2 Oxidized ferredoxin + H2O + Nitrite  (cytosol)
   Genes: Psyr_2099
   KEGG R00791; MetaNetX MNXR101913

10. Nitrite Reductase (NADPH) (NTRIR2y), EC 1.7.1.4
   5 H+ + 3 NADPH + Nitrite -> 2 H2O + 3 NADP+ + Ammonium  (cytosol)
   Genes: Psyr_2100
   Rhea 24632, 24633; KEGG R00789; MetaNetX MNXR102063

11. Nitrite reductase (NADH) (NTRIRx)
   4 H+ + 3 NADH + Nitrite -> H2O + 3 NAD+ + Ammonium hydroxide  (cytosol)
   Genes: Psyr_2100
   MetaNetX MNXR102068

12. Nitrite reductase (NADPH) (NTRIRy), EC 1.7.1.4
   4 H+ + 3 NADPH + Nitrite -> H2O + 3 NADP+ + Ammonium hydroxide  (cytosol)
   Genes: Psyr_2100
   MetaNetX MNXR102069

13. NADH:flavorubredoxin oxidoreductase (NHFRBO), EC 1.7.1.14
   H+ + NADH + 2 Nitric oxide -> H2O + Nitrous oxide + NAD+  (cytosol)
   Genes: Psyr_0152
   Rhea 29607, 29608; KEGG R02492; MetaNetX MNXR101954

14. Nitrate reductase (NADH) (NITR), EC 1.7.1.1, 1.7.1.2
   H+ + NADH + Nitrate -> H2O + NAD+ + Nitrite  (cytosol)
   Genes: Psyr_3899
   Rhea 17913, 17914; KEGG R00794; MetaNetX MNXR101964

15. Nitrate reductase (Menaquinol-8) (periplasm) (NO3R2bpp), EC 1.7.99.4
   Menaquinol 8 [cytosol] + Nitrate [periplasm] -> H2O [periplasm] + Menaquinone 8 [cytosol] + Nitrite [periplasm]
   MetaNetX MNXR101989

16. Ureidoglycolate hydrolase (UGLYCH), EC 3.5.1.116, 3.5.3.19
   H2O + 2 H+ + (-)-Ureidoglycolate -> CO2 + Glyoxylate + 2 Ammonium  (cytosol)
   Genes: Psyr_1806
   Rhea 19809, 19810; KEGG R00469; MetaNetX MNXR105091